Fatty Acid Biosynthesis (SMP0432712)

Organism: Succinatimonas hippei YIT 12066
Category: Metabolite Pathway / Metabolic
Propagated by homology from SMP0000919

Description:
The fatty acid biosynthesis starts from acetyl-CoA reacting either with a holo-[acp] through a 3-oxoacyl-[acp] synthase 3 resulting in an acetyl-[acp] or react with hydrogen carbonate through an ATP driven acetyl-CoA carboxylase resulting in a malonyl-CoA. Malonyl-CoA reacts with a holo-acp] through a malonyl-CoA-ACP transacylase resulting in a malonyl-[acp]. This compound can react with a KASI protein resulting in an acetyl-[acp]. A malonyl-[acp] can also react with an acetyl-[acp] through KASI and KASII or with acetyl-CoA through a beta-ketoacyl-ACP synthase to produce an acetoacetyl-[acp]. An acetoacetyl-[acp] is also known as a 3-oxoacyl-[acp]. A 3-oxoacyl-[acp] is reduced through a NDPH mediated 3-oxoacyl-[acp] reductase resulting in a (3R)-3-hydroxyacyl-[acp] (R3 hydroxydecanoyl-[acp]) which can either join the fatty acid metabolism, be dehydrated by an 3R-hydroxymyristoyl-[acp] dehydratase to produce a trans-2-enoyl-[acp] or be dehydrated by a hydroxydecanoyl-[acp] to produce a trans-delta2 decenoyl-[acp]. Trans-2-enoyl-[acp] is reduced by a NADH driven enoyl-[acp] reductase resulting in a 2,3,4-saturated fatty acyl-[acp]. This product then reacts with malonyl-[acp] through KASI and KASII resulting in a holo-acyl carrier protein and a 3- oxoacyl-[acp]. Trans-delta2 decenoyl-[acp] reacts with a 3-hydroxydecanoyl-[acp] dehydrase producing a cis-delta 3-decenoyl-ACP. This product then reacts with KASI to produce a 3-oxo-cis-delta5-dodecenoyl-[acp], which in turn is reduced by a NADPH driven 3-oxoacyl-[acp] resulting in a 3R-hydroxy cis delta5-dodecenoyl-acp. This product is dehydrated by a (3R)-hydroxymyristoyl-[acp] dehydratase resulting in a trans-delta 3- cis-delta 5-dodecenoyl-[acp] which in turn is reduced by a NADH driven enoyl-[acp] reductase resulting in a cis-delta5-dodecenoyl-acp which becomes a metabolite of fatty acid metabolism